Cofactor and Prosthetic Group Biosynthesis in an organism or community that the file does not name
Subsystem of iJL208 with inactive CHTNDAe (jclachance/iJL208), a genome-scale metabolic model of an organism or community that the file does not name. It holds 16 reactions and 14 genes.

1. dihydrofolate synthase, EC 6.3.2.12, 6.3.2.17
   ATP + Dihydropteroate + L-Glutamate => ADP + 7,8-Dihydrofolate + H+ + Phosphate  (cytosol)
   Genes: Mfl060 Closed in the default model.

2. dihydrofolate reductase, EC 1.5.1.3
   7,8-Dihydrofolate + H+ + Nicotinamide adenine dinucleotide phosphate - reduced <=> Nicotinamide adenine dinucleotide phosphate + 5,6,7,8-Tetrahydrofolate  (cytosol)
   Genes: Mfl383

3. Lipoate-ATP adenylate transferase, EC 2.7.7.63, 6.3.1.20
   ATP + Lipoate => lipoyl-AMP + Diphosphate  (cytosol)
   Genes: lplA

4. Lipoyl-adenylate protein ligase
   lipoyl-AMP => AMP + lipoate (protein bound)  (cytosol)
   Genes: lplA

5. methionine adenosyltransferase, EC 2.5.1.6
   ATP + H2O + L-Methionine => S-Adenosyl-L-methionine + Phosphate + Diphosphate  (cytosol)
   Genes: Mfl240

6. NAD kinase, EC 2.7.1.23
   ATP + Nicotinamide adenine dinucleotide => ADP + H+ + Nicotinamide adenine dinucleotide phosphate  (cytosol)
   Genes: ppnK

7. nicotinamidase, EC 3.5.1.19
   H2O + Nicotinamide => Nicotinate + Ammonium  (cytosol)
   Genes: Mfl340

8. Nicotinate phosphoribosyltransferase, EC 2.4.2.11
   H+ + Nicotinate + 5-Phospho-alpha-D-ribose 1-diphosphate => Nicotinate D-ribonucleotide + Diphosphate  (cytosol)
   Genes: pncB

9. nicotinate-nucleotide adenylyltransferase, EC 2.7.7.1, 2.7.7.18
   ATP + H+ + Nicotinate D-ribonucleotide <=> Deamino-NAD+ + Diphosphate  (cytosol)
   Genes: nadD

10. NAD synthase (nh3), EC 6.3.1.5, 6.3.5.1
   ATP + Deamino-NAD+ + Ammonium => AMP + H+ + Nicotinamide adenine dinucleotide + Diphosphate  (cytosol)
   Genes: outB

11. guanosine-3',5'-bis(diphosphate) 3'-diphosphatase, EC 3.1.7.2
   H2O + Guanosine 3',5'-bis(diphosphate) => GDP + Diphosphate  (cytosol)
   Genes: Mfl278 Closed in the default model.

12. Pantetheine-phosphate adenylyltransferase, EC 2.7.7.3
   ATP + H+ + Pantetheine 4'-phosphate <=> Dephospho-CoA + Diphosphate  (cytosol)

13. dephospho-CoA kinase, EC 2.7.1.24
   ATP + Dephospho-CoA => ADP + Coenzyme A + H+  (cytosol)
   Genes: Mfl281

14. riboflavin kinase, EC 2.7.1.26
   ATP + Riboflavin => ADP + FMN + H+  (cytosol)
   Genes: Mfl283 and yaaC

15. FMN adenylyltransferase, EC 2.7.7.2
   ATP + FMN + H+ => Flavin adenine dinucleotide oxidized + Diphosphate  (cytosol)
   Genes: Mfl283 and yaaC

16. thiamine diphosphokinase, EC 2.7.6.2
   ATP + Thiamin => AMP + H+ + Thiamine diphosphate  (cytosol)
   Genes: Mfl224